Aminoacyl-tRNA biosynthesis in [Eubacterium] cylindroides T2-87
Subsystem of Path2Models BMID000000142305, a genome-scale metabolic model of [Eubacterium] cylindroides T2-87. It holds 14 reactions and 16 genes.
The model assigns no subsystems; reactions are grouped by the KEGG pathway of their KEGG reaction, so a group may be only a fragment of its pathway. Arrows are two-way because the pipeline did not curate directions.

1. 10-Formyltetrahydrofolate:L-methionyl-tRNA N-formyltransferase, EC 2.1.2.9
   (6S)-5,6,7,8-tetrahydrofolate + N-formylmethionyl-tRNA(fMet) <=> 10-formyltetrahydrofolate(2-) + Met-tRNA(Met)  (intracellular)
   Genes: EC1_13060

2. L-Lysine:tRNALys ligase (AMP-forming), EC 6.1.1.6
   H(+) + ATP + L-lysinium(1+) + MNXM95609 <=> diphosphate(3-) + AMP + L-lysyl-tRNA(Lys)  (intracellular)
   Genes: EC1_17240

3. L-glutamate:tRNA(Glu) ligase (AMP-forming), EC 6.1.1.17, 6.1.1.24
   ATP + L-glutamate + tRNA(Glu) <=> diphosphate(3-) + AMP + L-glutamyl-tRNA(Glu)  (intracellular)
   Genes: EC1_14990

4. Glu-tRNA(Gln):L-glutamine amido-ligase(ADP-forming), EC 6.3.5.7
   H2O + ATP + L-glutamine zwitterion + L-glutamyl-tRNA(Glu) <=> 2 H(+) + ADP + L-glutamate + Gln-tRNA(Gln) + phosphate  (intracellular)
   Genes: EC1_03260 or EC1_03280 or EC1_03290

5. Asp-tRNA(Asn):L-glutamine amido-ligase (ADP-forming), EC 6.3.5.6
   H2O + ATP + L-glutamine zwitterion + L-aspartyl-tRNA(Asn) <=> 2 H(+) + ADP + L-glutamate + Asn-tRNA(Asn) + phosphate  (intracellular)
   Genes: EC1_03260 or EC1_03280 or EC1_03290

6. L-Phenylalanine:tRNA(Ala) ligase (AMP-forming), EC 6.1.1.20
   H(+) + diphosphate(3-) + AMP + L-phenylalanyl-tRNA(Phe) <=> ATP + tRNA(Phe) + L-phenylalanine  (intracellular)
   Genes: EC1_13430 or EC1_13440

7. L-Arginine:tRNA(Arg) ligase (AMP-forming), EC 6.1.1.19
   2 H(+) + diphosphate(3-) + AMP + Arg-tRNA(Arg) <=> ATP + L-argininium(1+) + tRNA(Arg)  (intracellular)
   Genes: EC1_13580

8. L-Valine:tRNAVal ligase (AMP-forming), EC 6.1.1.9
   H(+) + diphosphate(3-) + AMP + L-valyl-tRNA(Val) <=> L-valine zwitterion + ATP + tRNA(Val)  (intracellular)
   Genes: EC1_01760

9. L-Alanine:tRNA(Ala) ligase (AMP-forming), EC 6.1.1.7
   H(+) + diphosphate(3-) + AMP + Ala-tRNA(Ala) <=> ATP + L-alanine zwitterion + tRNA(Ala)  (intracellular)
   Genes: EC1_12120

10. L-Leucine:tRNA(Leu) ligase (AMP-forming), EC 6.1.1.4
   H(+) + diphosphate(3-) + AMP + Leu-tRNA(Leu) <=> L-leucine zwitterion + ATP + tRNA(Leu)  (intracellular)
   Genes: EC1_02640

11. L-Threonine:tRNA(Thr) ligase (AMP-forming), EC 6.1.1.3
   H(+) + diphosphate(3-) + AMP + L-threonyl-tRNA(Thr) <=> L-threonine zwitterion + ATP + tRNA(Thr)  (intracellular)
   Genes: EC1_14820

12. L-Tryptophan -tRNA(Trp) ligase (AMP-forming), EC 6.1.1.2
   H(+) + diphosphate(3-) + AMP + L-tryptophyl-tRNA(Trp) <=> ATP + tRNA(Trp) + L-tryptophan zwitterion  (intracellular)
   Genes: EC1_02280

13. L-Tyrosine:tRNA(Tyr) ligase (AMP-forming), EC 6.1.1.1
   H(+) + diphosphate(3-) + AMP + L-tyrosyl-tRNA(Tyr) <=> ATP + L-tyrosine zwitterion + tRNA(Tyr)  (intracellular)
   Genes: EC1_02620

14. L-proline:tRNA(Pro) ligase (AMP-forming), EC 6.1.1.15
   H(+) + diphosphate(3-) + AMP + L-prolyl-tRNA(Pro) <=> L-proline + ATP + tRNA(Pro)  (intracellular)
   Genes: EC1_18480